One carbon pool by folate in an organism or community that the file does not name
Subsystem of minNW_allOutput (diCenzo-GC/Tn-Core), a genome-scale metabolic model of an organism or community that the file does not name. It holds 5 reactions and 10 genes.
The model file names no subsystems; reactions are grouped by the subsystem or pathway that their identifiers have in BiGG, VMH, KEGG or MetaCyc, so a group may be only a fragment of its pathway.

1. 5-methyltetrahydrofolate:NAD+ oxidoreductase (rxn04954_c0), EC 1.5.1.20
   NAD + 5-Methyltetrahydrofolate ⇌ H+ + NADH + 5-10-Methylenetetrahydrofolate  (cytosol)
   Genes: sma2143 or smc01843 or smc04340
   Note: PROTEIN_ASSOCIATION:(metF or metF or smc04340);KEGG_RID:R07168;PROTEIN_CLASS:1.5.1.20

2. Formate:tetrahydrofolate ligase (ADP-forming) (rxn00690_c0), EC 6.3.4.3
   ATP + Formate + Tetrahydrofolate ⇌ ADP + Phosphate + 10-Formyltetrahydrofolate  (cytosol)
   Genes: smc02728
   Note: PROTEIN_ASSOCIATION:fhs;KEGG_RID:R00943;PROTEIN_CLASS:6.3.4.3

3. L-Methionyl-tRNA formyltransferase (rxn06538), EC 2.1.2.9
   10-Formyltetrahydrofolate + L-Methionyl-tRNA → Tetrahydrofolate + N-Formylmethionyl-tRNA  (cytosol)
   Genes: smc01100
   Note: PROTEIN_ASSOCIATION:fmt;PROTEIN_CLASS:2.1.2.9

4. 5,6,7,8-Tetrahydrofolate:NADP+ oxidoreductase (rxn00686_c0), EC 1.5.1.3
   NADP + Tetrahydrofolate ⇌ H+ + NADPH + Dihydrofolate  (cytosol)
   Genes: (sma1326 or smc04173 or smc01442 or smc02439) or smc00603
   Note: PROTEIN_ASSOCIATION:((sma1326 or smc04173 or folA or smc02439) or smc00603);KEGG_RID:R00939;PROTEIN_CLASS:1.5.1.3

5. Dihydrofolate:NADP+ oxidoreductase (rxn01602_c0), EC 1.5.1.3
   NADP + Dihydrofolate ⇌ H+ + NADPH + Folate  (cytosol)
   Genes: (sma1326 or smc04173 or smc01442 or smc02439) or smc00603
   Note: PROTEIN_ASSOCIATION:((sma1326 or smc04173 or folA or smc02439) or smc00603);KEGG_RID:R02236;PROTEIN_CLASS:1.5.1.3

Genes: smc02728, sma1326, smc04173, smc01442, smc02439, smc00603, sma2143, smc01843, smc04340, smc01100